Transport, ER membrane to lipid particle in Yarrowia lipolytica
Subsystem of Genome-scale model of Yarrowia lipolytica W29 (yhong075-sketch/iyali26_gem), a genome-scale metabolic model of Yarrowia lipolytica. It holds 24 reactions.

1. laurate transport, ER membrane-lipid particle (R1672)
   laurate [endosomal membrane] <=> laurate [lipid particle]

2. myristate transport, ER membrane-lipid particle (R1673)
   myristate [endosomal membrane] <=> myristate [lipid particle]

3. lignoceric acid transport, ER membrane-lipid particle (R1674)
   lignoceric acid [endosomal membrane] <=> lignoceric acid [lipid particle]

4. cerotic acid transport, ER membrane-lipid particle (R1675)
   cerotic acid [endosomal membrane] <=> cerotic acid [lipid particle]

5. episterol transport, ER membrane-lipid particle (R1676)
   episterol [endosomal membrane] <=> episterol [lipid particle]
   MetaNetX MNXR97944

6. fecosterol transport, ER membrane-lipid particle (R1677)
   fecosterol [endosomal membrane] <=> fecosterol [lipid particle]
   MetaNetX MNXR99529

7. lanosterol transport, ER membrane-lipid particle (R1678)
   lanosterol [endosomal membrane] <=> lanosterol [lipid particle]
   MetaNetX MNXR101014

8. zymosterol transport, ER membrane-lipid particle (R1679)
   zymosterol [endosomal membrane] <=> zymosterol [lipid particle]
   MetaNetX MNXR105285

9. ergosteryl palmitoleate transport, ER membrane-lipid particle (R1680)
   ergosteryl palmitoleate [endosomal membrane] <=> ergosteryl palmitoleate [lipid particle]

10. ergosteryl oleate transport, ER membrane-lipid particle (R1681)
   ergosteryl oleate [endosomal membrane] <=> ergosteryl oleate [lipid particle]

11. episteryl palmitoleate transport, ER membrane-lipid particle (R1682)
   episteryl palmitoleate [endosomal membrane] <=> episteryl palmitoleate [lipid particle]

12. episteryl oleate transport, ER membrane-lipid particle (R1683)
   episteryl oleate [endosomal membrane] <=> episteryl oleate [lipid particle]

13. fecosteryl palmitoleate transport, ER membrane-lipid particle (R1684)
   fecosteryl palmitoleate [endosomal membrane] <=> fecosteryl palmitoleate [lipid particle]

14. fecosteryl oleate transport, ER membrane-lipid particle (R1685)
   fecosteryl oleate [endosomal membrane] <=> fecosteryl oleate [lipid particle]

15. lanosteryl palmitoleate transport, ER membrane-lipid particle (R1686)
   lanosteryl palmitoleate [endosomal membrane] <=> lanosteryl palmitoleate [lipid particle]

16. lanosteryl oleate transport, ER membrane-lipid particle (R1687)
   lanosteryl oleate [endosomal membrane] <=> lanosteryl oleate [lipid particle]

17. zymosteryl palmitoleate transport, ER membrane-lipid particle (R1688)
   zymosteryl palmitoleate [endosomal membrane] <=> zymosteryl palmitoleate [lipid particle]

18. zymosteryl oleate transport, ER membrane-lipid particle (R1689)
   zymosteryl oleate [endosomal membrane] <=> zymosteryl oleate [lipid particle]

19. TAG transport, ER membrane-lipid particle (R1785)
   triglyceride [endosomal membrane] <=> triglyceride [lipid particle]
   MetaNetX MNXR206954

20. phosphatidylcholine transport, ER membrane-lipid particle (R1786)
   phosphatidylcholine [endosomal membrane] <=> phosphatidylcholine [lipid particle]
   MetaNetX MNXR156961

21. phosphatidylethanolamine transport, ER membrane-lipid particle (R1787)
   phosphatidylethanolamine [endosomal membrane] <=> phosphatidylethanolamine [lipid particle]

22. 1-acylglycerophosphocholine transport, ER membrane-lipid particle (R1788)
   1-acylglycerophosphocholine [endosomal membrane] <=> 1-acylglycerophosphocholine [lipid particle]

23. 1-acylglycerophosphoethanolamine transport, ER membrane-lipid particle (R1789)
   1-acylglycerophosphoethanolamine [endosomal membrane] <=> 1-acylglycerophosphoethanolamine [lipid particle]

24. phosphatidate transport, lipid particle-ER membrane (R1790)
   phosphatidate [lipid particle] <=> phosphatidate [endosomal membrane]